Folate biosynthesis in [Clostridium] sp. CAG:967 (metagenomic species pangenome msp_0824)
Subsystem of Gut microbiome atlas model msp_0824, a genome-scale metabolic model of [Clostridium] sp. CAG:967 (metagenomic species pangenome msp_0824). It holds 13 reactions.
The model file names no subsystems; reactions are grouped by the subsystem or pathway that their identifiers have in BiGG, VMH, KEGG or MetaCyc, so a group may be only a fragment of its pathway.

1. GTP 7,8-8,9-dihydrolase, EC 3.5.4.16
   H2O + GTP -> Formamidopyrimidine nucleoside triphosphate  (cytosol)

2. Formamidopyrimidine nucleoside triphosphate 7,8-8,9-dihydrolase, EC 3.5.4.16
   H2O + Formamidopyrimidine nucleoside triphosphate <-> Formate + H+ + 2,5-Diaminopyrimidine nucleoside triphosphate  (cytosol)

3. GTP 7,8-8,9-dihydrolase, EC 3.5.4.16, 6.-.-.-
   2,5-Diaminopyrimidine nucleoside triphosphate <-> 2,5-Diamino-6-(5'-triphosphoryl-3',4'-trihydroxy-2'-oxopentyl)- amino-4-oxopyrimidine  (cytosol)

4. 2-Amino-4-hydroxy-6-(erythro-1,2,3-trihydroxypropyl), EC 3.5.4.16
   2,5-Diamino-6-(5'-triphosphoryl-3',4'-trihydroxy-2'-oxopentyl)- amino-4-oxopyrimidine -> H2O + 7,8-Dihydroneopterin 3'-triphosphate  (cytosol)

5. 2-Amino-4-hydroxy-6-(erythro-1,2,3-trihydroxypropyl), EC 4.2.3.12
   7,8-Dihydroneopterin 3'-triphosphate <-> H+ + Triphosphate + 6-Pyruvoyltetrahydropterin  (cytosol)

6. 2-Amino-4-hydroxy-6-(erythro-1,2,3-trihydroxypropyl), EC 3.1.3.1
   3 H2O + 7,8-Dihydroneopterin 3'-triphosphate -> 3 Phosphate + 3 H+ + Dihydroneopterin  (cytosol)

7. chorismate:L-glutamine aminotransferase, EC 2.6.1.85
   L-Glutamine + Chorismate -> L-Glutamate + ADC  (cytosol)

8. Tetrahydrofolate:L-glutamate gamma-ligase (ADP-forming), EC 6.3.2.17
   ATP + L-Glutamate + Tetrahydrofolate -> ADP + Phosphate + H+ + THF-L-glutamate  (cytosol)

9. 7,8-dihydropteroate:L-glutamate ligase (ADP-forming), EC 6.3.2.12, 6.3.2.17
   ATP + L-Glutamate + Dihydropteroate -> ADP + Phosphate + H+ + Dihydrofolate  (cytosol)

10. 4-amino-4-deoxychorismate pyruvate-lyase, EC 4.1.3.38
   ADC -> Pyruvate + H+ + ABEE  (cytosol)

11. 2-Amino-4-hydroxy-6-hydroxymethyl-7,8-dihydropteridine:4-, EC 2.5.1.15
   ABEE + 6-hydroxymethyl dihydropterin -> H2O + Dihydropteroate  (cytosol)

12. 2-Amino-4-hydroxy-6-hydroxymethyl-7,8-dihydropteridine-, EC 2.5.1.15
   ABEE + 2-Amino-4-hydroxy-6-hydroxymethyl-7-8-dihydropteridinediphosphate -> PPi + Dihydropteroate  (cytosol)

13. ATP:2-amino-4-hydroxy-6-hydroxymethyl-7,8-dihydropteridine, EC 2.7.6.3
   ATP + 6-hydroxymethyl dihydropterin -> AMP + 2-Amino-4-hydroxy-6-hydroxymethyl-7-8-dihydropteridinediphosphate  (cytosol)